One subsystem of Path2Models BMID000000142839, a genome-scale metabolic model of Bacillus amyloliquefaciens Y2: 5 reactions and 7 genes.
The model assigns no subsystems; reactions are grouped by the KEGG pathway of their KEGG reaction, so a group may be only a fragment of its pathway. Arrows are two-way because the pipeline did not curate directions.

1. (R)-3-Hydroxybutanoate:NAD+ oxidoreductase, EC 1.1.1.30
   (R)-3-hydroxybutanoate + NAD(+) <=> H(+) + NADH(2-) + acetoacetate  (intracellular)
   Genes: MUS_2172

2. (S)-3-hydroxy-3-methylglutaryl-CoA acetoacetate-lyase (acetyl-CoA-forming), EC 4.1.3.4
   acetoacetate + acetyl-CoA(4-) <=> (3S)-3-hydroxy-3-methylglutaryl-CoA(5-)  (intracellular)
   Genes: MUS_2189

3. Acetoacetate carboxy-lyase (acetone-forming), EC 4.1.1.4
   H(+) + acetoacetate <=> CO(2) + acetone  (intracellular)
   Genes: MUS_3595

4. succinyl-CoA:acetoacetate CoA-transferase, EC 2.8.3.5
   acetoacetate + succinyl-CoA(5-) <=> acetoacetyl-CoA(4-) + succinate(2-)  (intracellular)
   Genes: MUS_2173 or MUS_2174

5. Acetyl-CoA:acetyl-CoA C-acetyltransferase, EC 2.3.1.16, 2.3.1.9
   CoA + acetoacetyl-CoA(4-) <=> 2 acetyl-CoA(4-)  (intracellular)
   Genes: MUS_1086 or MUS_2707

Genes: MUS_1086, MUS_2707, MUS_2189, MUS_3595, MUS_2172, MUS_2173, MUS_2174

Subsystem: Synthesis and degradation of ketone bodies